Lysine biosynthesis in Helicobacter pylori oki422
Subsystem of 1382924.3 (emmamglass/PATHGENN), a genome-scale metabolic model of Helicobacter pylori oki422. It holds 10 reactions and 11 genes.
The model file names no subsystems; reactions are grouped by the subsystem or pathway that their identifiers have in BiGG, VMH, KEGG or MetaCyc, so a group may be only a fragment of its pathway.
Gene identifiers with a prefix, such as hpyb:HPOKI102_01370, appear to be sequence matches in KEGG and can belong to other species.

1. N-Succinyl-LL-2,6-diaminoheptanedioate amidohydrolase, EC 3.5.1.18
   N-Succinyl-L-2,6-diaminopimelate + H2O <-> Succinate + LL-2,6-Diaminopimelate  (cytosol)
   Genes: hpyb:HPOKI102_01370

2. DAPE, EC 5.1.1.7
   LL-2,6-Diaminopimelate <-> meso-2,6-Diaminopimelate  (cytosol)
   Genes: hpyf:HPOKI422_04185

3. Udp-N-Acetylmuramoyl-L-Alanyl-D-Glutamate:(L)-Meso-2,6-Diaminoheptanedioate Gamma-Ligase (Adp-Forming), EC 6.3.2.13
   meso-2,6-Diaminopimelate + UDP-N-acetylmuramoyl-L-alanyl-D-glutamate + ATP -> UDP-N-acetylmuramoyl-L-alanyl-D-gamma-glutamyl-meso-2-6-diaminopimelate + ADP + Phosphate + H+  (cytosol)
   Genes: hpyf:HPOKI422_07585

4. UDP-N-acetylmuramoyl-L-alanyl-D-glutamyl-meso-2,6-diaminopimeloyl-D-alanyl-D-alanine synthetase, EC 6.3.2.10, 6.3.2.15
   UDP-N-acetylmuramoyl-L-alanyl-D-gamma-glutamyl-meso-2-6-diaminopimelate + ATP + Ala-Ala <-> UDP-N-acetylmuramoyl-L-alanyl-D-glutamyl-6-carboxy-L-lysyl-D-alanyl- D-alanine + ADP + Phosphate + H+  (cytosol)
   Genes: hmo:HM1_1592 or slac:SKTS_14590 or hpyc:HPOKI112_03345

5. DAP-decarboxylase, EC 4.1.1.20
   H+ + meso-2,6-Diaminopimelate -> CO2 + L-Lysine  (cytosol)
   Genes: hpyb:HPOKI102_01755

6. N6-(L-1,3-Dicarboxypropyl)-L-Lysine:Nad+ Oxidoreductase (L-Lysine-Forming), EC 1.5.1.7
   Saccharopine + H2O + NAD <-> L-Lysine + NADH + 2-Oxoglutarate + H+  (cytosol)
   Genes: hpyb:HPOKI102_07615

7. N-Succinyl-L-2,6-Diaminoheptanedioate:2-Oxoglutarate Amino-Transferase, EC 2.6.1.17
   2-Oxoglutarate + N-Succinyl-L-2,6-diaminopimelate <-> L-Glutamate + N-Succinyl-L-2-amino-6-oxopimelate  (cytosol)
   Genes: hcl:NCTC13205_00032

8. Succinyl-Coa:2,3,4,5-Tetrahydropyridine-2,6-Dicarboxylate N-Succinyltransferase, EC 2.3.1.117
   H2O + Succinyl-CoA + tetrahydrodipicolinate <-> N-Succinyl-L-2-amino-6-oxopimelate + CoA  (cytosol)
   Genes: hpyc:HPOKI112_03915

9. (S)-2,3,4,5-tetrahydropyridine-2,6-dicarboxylate:NAD(P)+ oxidoreductase, EC 1.3.1.26
   tetrahydrodipicolinate + NAD <-> Dihydrodipicolinate + NADH + H+  (cytosol)
   Genes: hpyc:HPOKI112_04525

10. (S)-2,3,4,5-tetrahydropyridine-2,6-dicarboxylate:NAD(P)+ oxidoreductase, EC 1.3.1.26
   NADP + tetrahydrodipicolinate <-> NADPH + H+ + Dihydrodipicolinate  (cytosol)
   Genes: hpyc:HPOKI112_04525